Methionine Metabolism in an organism or community that the file does not name
Subsystem of bin_41 (hariszaf/microbetag), a genome-scale metabolic model of an organism or community that the file does not name. It holds 21 reactions and 18 genes.
The model file names no subsystems; reactions are grouped by the subsystem or pathway that their identifiers have in BiGG, VMH, KEGG or MetaCyc, so a group may be only a fragment of its pathway.

- Acetyl-CoA + L-Homoserine -> O Acetyl L homoserine + Coenzyme A in the cytosol. Homoserine O trans acetylase (EC 2.3.1.31), encoded by bin_41_peg_1540 or bin_41_peg_5395.
- O Acetyl L homoserine + Hydrogen sulfide -> Acetate + H+ + L-Homocysteine in the cytosol. O acetylhomoserine  thiol  lyase (EC 2.5.1.49), encoded by bin_41_peg_1540 or bin_41_peg_2095 or bin_41_peg_4760 or bin_41_peg_503.
- O Acetyl L homoserine + L-Cysteine <-> Acetate + L-Cystathionine + H+ in the cytosol. Metb1 (rev) (EC 2.5.1.48), encoded by bin_41_peg_503.
- L-Cystathionine + H2O -> 2-Oxobutanoate + L-Cysteine + Ammonium in the cytosol. Cystathionine g lyase (EC 4.4.1.1), encoded by bin_41_peg_4760 or bin_41_peg_7472.
- L-Cysteine + O-Succinyl-L-homoserine -> L-Cystathionine + H+ + Succinate in the cytosol. O-succinylhomoserine lyase (L-cysteine) (EC 2.5.1.48), encoded by bin_41_peg_1540 or bin_41_peg_503.
- L-Cystathionine + H2O -> L-Homocysteine + Ammonium + Pyruvate in the cytosol. Cystathionine b-lyase (EC 4.4.1.8), encoded by bin_41_peg_4760 or bin_41_peg_7472.
- S-Adenosyl-L-homocysteine + H2O <-> Adenosine + L-Homocysteine in the cytosol. Adenosylhomocysteinase (EC 3.3.1.1), encoded by bin_41_peg_3532.
- L-Homocysteine + L-Serine -> L-Cystathionine + H2O in the cytosol. Cystathionine beta synthase (EC 4.2.1.22), encoded by bin_41_peg_505.
- S-Adenosyl-L-methionine + L-Homocysteine -> S-Adenosyl-L-homocysteine + H+ + L-Methionine in the cytosol. Homocysteine S-methyltransferase (EC 2.1.1.10), encoded by bin_41_peg_2149.
- ATP + H2O + L-Methionine -> S-Adenosyl-L-methionine + Phosphate + Diphosphate in the cytosol. Methionine adenosyltransferase (EC 2.5.1.6), encoded by bin_41_peg_3531.
- H2O + L-Methionine -> 2-Oxobutanoate + Methanethiol + Ammonium in the cytosol. Methionine g lyase (EC 4.4.1.11), encoded by bin_41_peg_4156 or bin_41_peg_4760.
- Hydrogen peroxide + L-Methionine -> H2O + L-Methionine Sulfoxide in the cytosol. Methionine oxidation (spontaneous), spontaneous (no gene).
- L-Methionine Sulfoxide + Reduced thioredoxin -> H2O + L-Methionine + Oxidized thioredoxin in the cytosol. L-methionine-S-oxide reductase (EC 1.8.4.13, 1.8.4.14), encoded by bin_41_peg_4759 or bin_41_peg_6916.
- Hydrogen peroxide + L-Methionine -> H2O + L-methionine-R-sulfoxide in the cytosol. Methionine oxidation 2 (spontaneous), spontaneous (no gene).
- L-methionine-R-sulfoxide + Reduced thioredoxin -> H2O + L-Methionine + Oxidized thioredoxin in the cytosol. L-methionine-R-sulfoxide reductase (EC 1.8.4.14), encoded by bin_41_peg_1045 or bin_41_peg_4759 or bin_41_peg_6916.
- L-Homocysteine + 5 Methyltetrahydropteroyltri L glutamate C25H36N8O12 <-> Tetrahydropteroyltri L glutamate C24H34N8O12 + L-Methionine in the cytosol. MS_1, encoded by bin_41_peg_1062.
- 5-Methyltetrahydrofolate + L-Homocysteine -> H+ + L-Methionine + 5,6,7,8-Tetrahydrofolate in the cytosol. Methionine synthase (EC 2.1.1.13), encoded by bin_41_peg_1119 or bin_41_peg_324 or bin_41_peg_6123.
- L-Homocysteine + 5 Methyltetrahydropteroyltri L glutamate C25H36N8O12 -> Tetrahydropteroyltri L glutamate C24H34N8O12 + L-Methionine in the cytosol. 5 methyltetrahydropteroyltriglutamate homocysteine S methyltransferase (EC 2.1.1.14), encoded by bin_41_peg_324.
- Hydrogen sulfide + O-Succinyl-L-homoserine <-> L-Homocysteine + Succinate + H+ in the cytosol. O succinylhomoserine lyase  H2S (EC 2.5.1.-, 2.5.1.48), encoded by bin_41_peg_4760.
- Hydrogen sulfide + O-Succinyl-L-homoserine <-> H+ + L-Homocysteine + Succinate in the cytosol. O-succinylhomoserine lyase (H2S) (EC 2.5.1.-, 2.5.1.48), encoded by bin_41_peg_1540 or bin_41_peg_503.
- H2O + O-Succinyl-L-homoserine -> 2-Oxobutanoate + H+ + Ammonium + Succinate in the cytosol. O succinylhomoserine lyase  elimination   reversible (EC 2.5.1.48, 4.2.99.9), encoded by bin_41_peg_503.